One subsystem of filtered-Reactions.tbl (DriesClose/Validation-PaRMMoSaHN), a genome-scale metabolic model of an organism or community that the file does not name: 7 reactions and 4 genes.

reaction | equation | compartment | EC | gene rule | PMID
L-Cysteine hydrogen-sulfide-lyase (deaminating; pyruvate-forming) | H2O + L-Cysteine -> H+ + Pyruvate + NH3 + H2S | cytosol | 4.4.1.1, 4.2.1.15 | BCPNCO_00570 or BCPNCO_02180 or BCPNCO_02185 or BCPNCO_04915 | -
L-Cystine L-Cysteine-lyase (deaminating) | H2O + L-Cystine <-> Pyruvate + NH3 + Thiocysteine | cytosol | 4.4.1.1, 4.2.1.15 | BCPNCO_00570 or BCPNCO_02180 or BCPNCO_02185 or BCPNCO_04915 | -
Cystathionine L-homocysteine-lyase (deaminating) | H2O + Cystathionine -> Pyruvate + NH3 + Homocysteine | cytosol | 4.4.1.13, 4.4.1.6, 4.4.1.8 | BCPNCO_04915 | -
Selenocystathionine L-homocysteine-lyase (deaminating) | H2O + Selenocystathionine -> Pyruvate + NH3 + Selenohomocysteine | cytosol | 4.4.1.13, 4.4.1.6, 4.4.1.8 | BCPNCO_04915 | -
S-Alkyl-L-cysteine alkylthiol-lyase (deaminating) | H2O + H+ + S-Alkyl-L-cysteine -> Pyruvate + NH3 + Alkyl thiol | cytosol | 4.4.1.13, 4.4.1.6, 4.4.1.8 | BCPNCO_04915 | -
RS-CH2-CH(NH3+)COO- thiol-lyase (deaminating) | H2O + H+ + S-Aryl-L-cysteine -> Pyruvate + NH3 + RSH | cytosol | 4.4.1.13, 4.4.1.6, 4.4.1.8 | BCPNCO_04915 | -
L-cystathionine L-homocysteine-lyase (deaminating; pyruvate-forming) | H2O + (2R)-2-azaniumyl-4-{[(2R)-2-azaniumyl-2-carboxylatoethyl]sulfanyl}butanoate -> Pyruvate + NH3 + Homocysteine | cytosol | 4.4.1.13, 4.4.1.6, 4.4.1.8 | BCPNCO_04915 | -

Genes: BCPNCO_00570, BCPNCO_02180, BCPNCO_02185, BCPNCO_04915

Subsystem: S-(6-hydroxy-4-methylhexan-4-yl)-L-cysteinylglycine degradation